Organism: Bos taurus
Category: Metabolite Pathway / Metabolic
Propagated by homology from SMP0026460

## Description
A triglyceride (TG, triacylglycerol, TAG, or triacylglyceride) is an ester derived from glycerol and three fatty acids. Triglycerides are the main constituents of body fat in humans and other animals, as well as vegetable fat. They are also present in the blood to enable the bidirectional transference of adipose fat and blood glucose from the liver, and are a major component of human skin oils. (Wikipedia) De novo biosynthesis of triglycerides is also known as the phosphatidic acid pathway, and it is mainly associated with the liver and adipose tissue. All membrane-localized enzymes are coloured dark green in the image. First, dihydroxyacetone phosphate (or glycerone phosphate) from glycolysis is used by the cytosolic enzyme glycerol-3-phosphate dehydrogenase [NAD(+)] to synthesize sn-glycerol 3-phosphate. Second, the mitochondrial outer membrane enzyme glycerol-3-phosphate acyltransferase esterifies an acyl-group to the sn-1 position of sn-glycerol 3-phosphate to form 1-acyl-sn-glycerol 3-phosphate (lysophosphatidic acid or LPA). The next three steps are localized to the endoplasmic reticulum membrane. The enzyme 1-acyl-sn-glycerol-3-phosphate acyltransferase converts LPA into phosphatidic acid (1,2-diacyl-sn-glycerol 3-phosphate) by esterifying an acyl-group to the sn-2 position of the glycerol backbone. Next, magnesium-dependent phosphatidate phosphatase catalyzes the conversion of phosphatidic acid into diacylglycerol. Last, the enzyme diacylglycerol O-acyltransferase synthesizes triacylglycerol from diacylglycerol and a fatty acyl-CoA.

## Reactions among these elements
1. Dihydroxyacetone phosphate + NADH => Glycerol 3-phosphate + NAD; catalysed by Glycerol-3-phosphate dehydrogenase [NAD(+)], cytoplasmic (GPD1)
2. Heneicosanoyl-CoA + Glycerol 3-phosphate => Coenzyme A + LysoPA(21:0/0:0); catalysed by Glycerol-3-phosphate acyltransferase (GNPAT)
3. LysoPA(21:0/0:0) + Eicosanoyl-CoA => Coenzyme A + PA(21:0/20:0); catalysed by 1-Acyl-sn-glycerol-3-phosphate acyltransferase
4. PA(21:0/20:0) + Water => DG(21:0/20:0/0:0) + Phosphate; catalysed by Phosphatidate phosphatase
5. DG(21:0/20:0/0:0) + Heptadecanoyl-CoA => TG(21:0/20:0/17:0) + Coenzyme A; catalysed by Diacylglycerol O-acyltransferase

## Proteins
Glycerol-3-phosphate dehydrogenase [NAD(+)], cytoplasmic (GPD1, Q5EA88)

## Metabolites
Coenzyme A; DG(21:0/20:0/0:0); Dihydroxyacetone phosphate; Eicosanoyl-CoA; Glycerol 3-phosphate; Heneicosanoyl-CoA; Heptadecanoyl-CoA; Hydrogen Ion; LysoPA(21:0/0:0); NAD; NADH; PA(21:0/20:0); Phosphate; TG(21:0/20:0/17:0); Water

## References
PMID 16305752, PMID 16276094, PMID 11860120, PMID 19393038, PMID 11827942, PMID 12077321

Pathway: De Novo Triacylglycerol Biosynthesis TG(21:0/20:0/17:0) (SMP0158405)